SRR9205571.asm1 (Gibbons-Lab/2021_microbiome_course_data): Fatty Acid Metabolism
Organism: an organism or community that the file does not name
58 reactions and 13 genes.
The model file names no subsystems; reactions are grouped by the subsystem or pathway that their identifiers have in BiGG, VMH, KEGG or MetaCyc, so a group may be only a fragment of its pathway.

- H2O + Nona 2 enoyl CoA ⇌ 3 Hydroxynonanoyl CoA in the cytosol. 3 hydroxyacyl CoA dehydratase  3 hydroxynonanoyl CoA, encoded by k141_101_214.
- 3 Hydroxynonanoyl CoA + NAD+ → 3 Oxononanoyl CoA + H+ + NADH in the cytosol. 3 hydroxyacyl CoA dehydrogenase  3 oxononaryl CoA, encoded by k141_47_410.
- 6 acetylthiohex 2 enoyl CoA + H2O ⇌ 3 Hydroxy 6 acetylthiohexanoyl CoA in the cytosol. 3 hydroxyacyl CoA dehydratase  3 hydroxy 6 acetylthiohexanoyl CoA, encoded by k141_101_214.
- 3 Hydroxy 6 acetylthiohexanoyl CoA + NAD+ → 3 Oxo 6 acetylthiohexanoyl CoA + H+ + NADH in the cytosol. 3 hydroxyacyl CoA dehydrogenase  3 oxo 6acetylthiohexanoyl CoA, encoded by k141_47_410.
- 3 hydroxy 11Z octadecenyl CoA ⇌ H2O + Trans cis octadeca 2 11 dienoyl CoA in the cytosol. 3 hydroxyacyl CoA dehydratase  3 hydroxy  11Z  octadecenyl CoA, encoded by k141_101_214.
- FAD + Vaccenyl coenzyme A ⇌ FADH2 + Trans cis octadeca 2 11 dienoyl CoA in the cytosol. Acyl CoA dehydrogenase  vaccenyl CoA, no gene assigned.
- S 3 hydroxy 7Z tetradecenyl CoA ⇌ H2O + Trans cis tetradeca 2 7 dienoyl CoA in the cytosol. 3 hydroxyacyl CoA dehydratase  3 hydroxy  7Z  tetradecenyl CoA, encoded by k141_101_214.
- S 3 hydroxy 5Z dodedecenyl CoA ⇌ Trans cis dodedeca 2 5 dienoyl CoA + H2O in the cytosol. 3 hydroxyacyl CoA dehydratase  3 hydroxy  5Z  dodedecenyl CoA, encoded by k141_101_214.
- 3-hydroxy-(5Z)-dodecenoyl-CoA ⇌ H2O + Trans cis tetradeca 2 5 dienoyl CoA in the cytosol. 3 hydroxyacyl CoA dehydratase  3 hydroxy  5Z  tetradecenyl CoA, encoded by k141_101_214.
- S 3 hydroxy 5Z 8Z tetradecedienyl CoA ⇌ H2O + Trans cis cis tetradec 2 5 8 trienoyl CoA in the cytosol. 3 hydroxyacyl CoA dehydratase  3 hydroxy  5Z 8Z  tetradec dienyl CoA, encoded by k141_101_214.
- S 3 hydroxy 6Z dodedecenyl CoA ⇌ Trans cis dodedec 2 6 dienoyl CoA + H2O in the cytosol. 3 hydroxyacyl CoA dehydratase  3 hydroxy  6Z  dodedecenyl CoA, encoded by k141_101_214.
- 3 Hydroxy 4Z decenoyl CoA ⇌ 2 trans 4 cis decadienoyl CoA + H2O in the cytosol. 3 hydroxyacyl CoA dehydratase  3 hydroxy  4Z  decenyl CoA, encoded by k141_101_214.
- H2O + Linoleic coenzyme A → CoA + H+ + Linoleic acid (all cis C18:2) n-6 in the cytosol. Linoleoyl-CoA hydrolase (18:2(9Z,12Z)) (EC 3.1.2.2), no gene assigned.
- ATP + CoA + Tetradecenoate (n-C14:1) → AMP + Diphosphate + Tetradecenoyl-CoA (n-C14:1CoA) in the cytosol. Fatty acid  CoA ligase  tetradecenoate (EC 6.2.1.3), encoded by k141_23_9 or k141_57_31 or k141_61_88 or k141_62_12 or k141_62_59.
- ATP [cytosol] + CoA [cytosol] + H+ [periplasm] + Vaccenic acid [periplasm] → AMP [cytosol] + H+ [cytosol] + Diphosphate [cytosol] + Vaccenyl coenzyme A [cytosol]. Fatty acid CoA ligase  octadecenoate transport via vectoral Co A coupling, encoded by k141_23_155 or k141_62_12.
- H2O + Vaccenyl coenzyme A → CoA + H+ + Vaccenic acid in the cytosol. Palmitoyl Coenzyme A Hydrolase, no gene assigned.
- ATP + CoA + Hexanoate (n-C6:0) → AMP + Hexanoyl-CoA (n-C6:0CoA) + Diphosphate in the cytosol. Fatty acid  CoA ligase  hexanoate, encoded by k141_62_12.
- ATP [cytosol] + CoA [cytosol] + H+ [periplasm] + Heptanoate [periplasm] → AMP [cytosol] + H+ [cytosol] + Heptanoyl-COA [cytosol] + Diphosphate [cytosol]. Fatty acid  CoA ligase  heptanoate transport via vectoral Co A coupling, encoded by k141_23_155 or k141_62_12.
- FAD + Heptanoyl-COA + 2 H+ ⇌ FADH2 + Hep 2 enoyl CoA in the cytosol. Acyl CoA dehydrogenase  heptanoyl CoA, no gene assigned.
- H2O + Hep 2 enoyl CoA ⇌ 3 Hydroxyheptanoyl CoA in the cytosol. 3 hydroxyacyl CoA dehydratase  3 hydroxyheptanoyl CoA, encoded by k141_101_214.
- 3 Hydroxyheptanoyl CoA + NAD+ → 3 oxoheptanoyl CoA + H+ + NADH in the cytosol. 3 hydroxyacyl CoA dehydrogenase   3 oxoheptaryl CoA, encoded by k141_47_410.
- H2O + Heptanoyl-COA → CoA + H+ + Heptanoate in the cytosol. Fatty acid CoA thioesterase  heptanoate, no gene assigned.
- ATP + CoA + Heptanoate → AMP + Heptanoyl-COA + Diphosphate in the cytosol. Acyl-CoA synthetase (7:0), encoded by k141_23_9 or k141_62_12.
- ATP [cytosol] + CoA [cytosol] + H+ [periplasm] + 10 Phenyldecanoic acid [periplasm] → AMP [cytosol] + H+ [cytosol] + Phenyl Decanoyl CoA Phe C100CoA [cytosol] + Diphosphate [cytosol]. Fatty acid  CoA ligase  Phenyl decanoate transport via vectoral Co A coupling, encoded by k141_23_155 or k141_62_12.
- FAD + Phenyl Decanoyl CoA Phe C100CoA + 2 H+ ⇌ FADH2 + Phenyl deca 2 enoyl CoA in the cytosol. Acyl CoA dehydrogenase  Phenyldecanoyl CoA, encoded by k141_82_18.
- ATP [cytosol] + CoA [cytosol] + H+ [periplasm] + 5 phenylvaleric acid [periplasm] → AMP [cytosol] + H+ [cytosol] + Diphosphate [cytosol] + Phenyl Pentanoyl CoA Phe C50CoA [cytosol]. Fatty acid  CoA ligase  Phenyl pentanoate transport via vectoral Co A coupling, encoded by k141_23_155 or k141_62_12.
- FAD + Phenyl Pentanoyl CoA Phe C50CoA + 2 H+ ⇌ FADH2 + Phenyl pent 2 enoyl CoA in the cytosol. Acyl CoA dehydrogenase  Phenylpentanoyl CoA, encoded by k141_82_18.
- ATP [cytosol] + CoA [cytosol] + H+ [periplasm] + 6 Phenylhexanoic acid [periplasm] → AMP [cytosol] + H+ [cytosol] + Phenyl Hexanoyl CoA Phe C160CoA [cytosol] + Diphosphate [cytosol]. Fatty acid  CoA ligase  Phenyl hexanoate transport via vectoral Co A coupling, encoded by k141_23_155 or k141_62_12.
- FAD + Phenyl Hexanoyl CoA Phe C160CoA + 2 H+ ⇌ FADH2 + Phenyl hexa 2 enoyl CoA in the cytosol. Acyl CoA dehydrogenase  Phenylhexanoyl CoA, encoded by k141_82_18.
- ATP [cytosol] + CoA [cytosol] + H+ [periplasm] + 7 Phenylheptanoic acid [periplasm] → AMP [cytosol] + H+ [cytosol] + Phenyl Heptanoyl CoA Phe C70CoA [cytosol] + Diphosphate [cytosol]. Fatty acid  CoA ligase  Phenyl heptanoate transport via vectoral Co A coupling, encoded by k141_23_155 or k141_62_12.
- FAD + Phenyl Heptanoyl CoA Phe C70CoA + 2 H+ ⇌ FADH2 + Phenyl hepta 2 enoyl CoA in the cytosol. Acyl CoA dehydrogenase  Phenylheptanoyl CoA, encoded by k141_82_18.
- ATP [cytosol] + CoA [cytosol] + H+ [periplasm] + 8 Phenyloctanoic acid [periplasm] → AMP [cytosol] + H+ [cytosol] + Phenyl Octanoyl CoA Phe C80CoA [cytosol] + Diphosphate [cytosol]. Fatty acid  CoA ligase  Phenyl octanoate transport via vectoral Co A coupling, encoded by k141_23_155 or k141_62_12.
- FAD + Phenyl Octanoyl CoA Phe C80CoA + 2 H+ ⇌ FADH2 + Phenyl octa 2 enoyl CoA in the cytosol. Acyl CoA dehydrogenase  Phenyloctanoyl CoA, encoded by k141_82_18.
- ATP [cytosol] + CoA [cytosol] + H+ [periplasm] + 9 Phenylnonanoic acid [periplasm] → AMP [cytosol] + H+ [cytosol] + Phenyl nonanoyl CoA Phe C90CoA [cytosol] + Diphosphate [cytosol]. Fatty acid  CoA ligase  Phenyl nonanoate transport via vectoral Co A coupling, encoded by k141_23_155 or k141_62_12.
- FAD + Phenyl nonanoyl CoA Phe C90CoA + 2 H+ ⇌ FADH2 + Phenyl nona 2 enoyl CoA in the cytosol. Acyl CoA dehydrogenase  Phenylnonanoyl CoA, encoded by k141_82_18.
- 3 hydroxy 11Z octadecenyl CoA + NAD+ → 3 oxo 11Z octadecenyl CoA + H+ + NADH in the cytosol. 3 hydroxyacyl CoA dehydrogenase  3 oxo  11Z  octadecenyl CoA, encoded by k141_47_410.
- 3 oxo 11Z octadecenyl CoA + CoA → Acetyl-CoA + Hexadecenoyl-CoA (n-C16:1CoA) in the cytosol. Acetyl CoA C acyltransferase  cis hexadec 9 enoyl CoA, no gene assigned.
- Acetyl-CoA + 8 H+ + 3 Malonyl CoA + 6 NADPH → 3 CO2 + 4 CoA + 2 H2O + 6 NADP+ + Octanoate (n-C8:0) in the cytosol. Fatty acid synthase  n C80   lumped reaction (EC 2.3.1.85), encoded by k141_23_171.
- 3 H+ + Malonyl CoA + 2 NADPH + Octanoate (n-C8:0) → CO2 + CoA + Decanoate (n-C10:0) + H2O + 2 NADP+ in the cytosol. Fatty acid synthase  n C100 (EC 2.3.1.85), encoded by k141_23_171.
- Decanoate (n-C10:0) + 3 H+ + Malonyl CoA + 2 NADPH → CO2 + CoA + Dodecanoate (n-C12:0) + H2O + 2 NADP+ in the cytosol. Fatty acid synthase  n C120 (EC 2.3.1.85), encoded by k141_23_171.
- Dodecanoate (n-C12:0) + 3 H+ + Malonyl CoA + 2 NADPH → CO2 + CoA + H2O + 2 NADP+ + Tetradecanoate (n-C14:0) in the cytosol. Fatty acid synthase  n C140 (EC 2.3.1.85), encoded by k141_23_171 or k141_25_3.
- 3 H+ + Malonyl CoA + 2 NADPH + Tetradecanoate (n-C14:0) → CO2 + CoA + H2O + Hexadecanoate (n-C16:0) + 2 NADP+ in the cytosol. Fatty acid synthase  n C160 (EC 2.3.1.85), encoded by k141_23_171.
- 3 H+ + Hexadecanoate (n-C16:0) + Malonyl CoA + 2 NADPH → CO2 + CoA + H2O + 2 NADP+ + Octadecanoate (n-C18:0) in the cytosol. Fatty acid synthase  n C180 (EC 2.3.1.85), encoded by k141_23_171.
- 4 H+ + Hexadecanoate (n-C16:0) + Malonyl CoA + 3 NADPH + O2 → CO2 + CoA + 3 H2O + 3 NADP+ + Octadecenoate (n-C18:1) in the cytosol. Fatty acid synthase  n C181, encoded by k141_23_171.
- 4 H+ + Malonyl CoA + 3 NADPH + O2 + Tetradecanoate (n-C14:0) → CO2 + CoA + 3 H2O + Hexadecenoate (n-C16:1) + 3 NADP+ in the cytosol. Fatty acid synthase  n C161, encoded by k141_23_171.
- ATP + CoA + Dodecanoate (n-C12:0) → AMP + Dodecanoyl-CoA (n-C12:0CoA) + Diphosphate in the cytosol. Long-Chain-Fatty-Acid Coenzyme A Ligase, encoded by k141_23_9 or k141_57_31 or k141_61_88 or k141_62_12 or k141_62_59.
- S 3 hydroxy 7Z tetradecenyl CoA + NAD+ → 3 oxo 7Z tetradecenyl CoA + H+ + NADH in the cytosol. 3 hydroxyacyl CoA dehydrogenase  3 oxo  7Z  tetradecenyl CoA, encoded by k141_47_410.
- S 3 hydroxy 5Z dodedecenyl CoA + NAD+ → 3 oxo 5Z dodedecenyl CoA + H+ + NADH in the cytosol. 3 hydroxyacyl CoA dehydrogenase  3 oxo  5Z  dodedecenyl CoA, encoded by k141_47_410.
- 3-hydroxy-(5Z)-dodecenoyl-CoA + NAD+ → 3 oxo 5Z tetradecenyl CoA + H+ + NADH in the cytosol. 3 hydroxyacyl CoA dehydrogenase  3 oxo  5Z  tetradecenyl CoA, encoded by k141_47_410.
- S 3 hydroxy 5Z 8Z tetradecedienyl CoA + NAD+ → 3 oxo 5Z 8Z tetradec dienyl CoA + H+ + NADH in the cytosol. 3 hydroxyacyl CoA dehydrogenase  3 oxo  5Z 8Z  tetradec dienyl CoA, encoded by k141_47_410.
- S 3 hydroxy 6Z dodedecenyl CoA + NAD+ → 3 oxo 6Z dodedecenyl CoA + H+ + NADH in the cytosol. 3 hydroxyacyl CoA dehydrogenase  3 oxo  6Z  dodedecenyl CoA, encoded by k141_47_410.
- 3 Hydroxy 4Z decenoyl CoA + NAD+ → 3 oxo 4Z decenoyl CoA + H+ + NADH in the cytosol. 3 hydroxyacyl CoA dehydrogenase  3 oxo  4Z  decenyl CoA, encoded by k141_47_410.
- H+ + Malonyl CoA → Acetyl-CoA + CO2 in the cytosol. Malonyl-CoA Decarboxylase cytoplasmic (EC 4.1.1.9), encoded by k141_53_25 and k141_87_70.
- H2O + Phosphatidylethanolamine (dihexadecanoyl, n-C16:0) → 2-Acyl-sn-glycero-3-phosphoethanolamine (n-C16:0) + H+ + Hexadecanoate (n-C16:0) in the cytosol. PLIPA1E160 (EC 3.1.1.32), no gene assigned.
- H2O + Pentanoyl-CoA → CoA + H+ + Pentanoate in the cytosol. Fatty acid CoA thioesterase  pentanoate, no gene assigned.
- ATP + CoA + Pentanoate → AMP + Diphosphate + Pentanoyl-CoA in the cytosol. Fatty acid  CoA ligase  pentanoate, encoded by k141_62_12.
- H2O + Nonanoyl CoA → CoA + H+ + Nonanoate in the cytosol. Fatty acid CoA thioesterase  nonanoate, no gene assigned.
- ATP + CoA + Nonanoate → AMP + Nonanoyl CoA + Diphosphate in the cytosol. Fatty acid  CoA ligase  nonanoic acid, encoded by k141_62_12.